A KEGG organism pathway
Organism: Burkholderia pseudomallei BPC006 (Prokaryotes > Bacteria > Betaproteobacteria > Burkholderia)
Projected from a reference pathway through KEGG orthologs, so not all of it need apply to this organism.
Only part of this genome's gene assignments is listed here.

Reaction sequence 1
Step 1: Acetyl-CoA <=> Acetyl phosphate. Acetyl-CoA + Orthophosphate <=> CoA + Acetyl phosphate (R00230, EC 2.3.1.8). Catalysed by phosphate acetyltransferase: BPC006_II2618.
Step 2: Acetyl phosphate <=> Acetate. ATP + Acetate <=> ADP + Acetyl phosphate (R00315, EC 2.7.2.1). Catalysed by acetate kinase: BPC006_II2619.

Further reactions
- Taurine => 5-L-Glutamyl-taurine. (5-L-Glutamyl)-peptide + Taurine <=> Peptide + 5-L-Glutamyl-taurine (R01687, EC 2.3.2.2). Catalysed by gamma-glutamyltranspeptidase / glutathione hydrolase: BPC006_I0453, BPC006_I0731, BPC006_II1725.

This pathway is Taurine and hypotaurine metabolism - Burkholderia pseudomallei BPC006.
KEGG pathway bpq00430
Class: Metabolism > Metabolism of other amino acids

Modules complete in this genome
- Phosphate acetyltransferase-acetate kinase pathway, acetyl-CoA => acetate (M00579)
